Achromobacter xylosoxidans GCA_025426095.1 (cristalzucsd/Achromobacter_xylosoxidans): genome-scale metabolic model of Achromobacter xylosoxidans
File GCA_025426095.mat in the GitHub repository cristalzucsd/Achromobacter_xylosoxidans.

The model has 2106 reactions, 1765 metabolites and 1140 genes. Metabolites by compartment: cytoplasm 1009, periplasm 395, extracellular 361.
The model file names no subsystems; reactions are grouped by the subsystem or pathway that their identifiers have in BiGG, VMH, KEGG or MetaCyc, so a group may be only a fragment of its pathway.

Subsystems (reactions, genes):
- Exchange and demand reactions: 356, 0
- Transport, Inner Membrane: 256, 208
- Cofactor and Prosthetic Group Biosynthesis: 189, 154
- Alternate Carbon Metabolism: 165, 149
- Glycerophospholipid metabolism: 159, 31
- Nucleotide Salvage Pathway: 125, 57
- Cell Envelope Biosynthesis: 112, 65
- Transport, Outer Membrane Porin: 92, 38
- Inorganic Ion Transport and Metabolism: 78, 52
- Membrane Lipid Metabolism: 43, 40
- Transport: 40, 3
- Lipopolysaccharide Biosynthesis / Recycling: 38, 28
- Arginine and proline metabolism: 35, 32
- Murein Recycling: 32, 21
- Oxidative Phosphorylation: 31, 63
- Purine and Pyrimidine Biosynthesis: 27, 21
- Transport, Outer Membrane: 27, 12
- Tyrosine, Tryptophan, and Phenylalanine Metabolism: 22, 38
- Glycolysis / Gluconeogenesis: 19, 24
- Threonine and Lysine Metabolism: 19, 23
- Reactions with no subsystem: 19, 9
- Methionine Metabolism: 18, 21
- Glycine and Serine Metabolism: 17, 29
- Valine, leucine, and isoleucine metabolism: 16, 21
- Nitrogen metabolism: 15, 15
- Histidine metabolism: 14, 18
- Murein Biosynthesis: 14, 11
- Cysteine Metabolism: 13, 30
- Pentose phosphate pathway: 11, 11
- Pyruvate metabolism: 10, 14
- Citric Acid Cycle: 9, 22
- Alanine and Aspartate Metabolism: 9, 8
- Anaplerotic Reactions: 8, 11
- Folate Metabolism: 8, 18
- Metabolite Repair: 8, 2
- Methylglyoxal Metabolism: 6, 8
- Glutamate metabolism: 6, 11
- Intracellular demand: 6, 0
- Glyoxylate Metabolism: 4, 4
- Tyrosine metabolism: 4, 4
- Amino Acid Metabolism: 4, 0
- Valine, leucine and isoleucine degradation: 3, 7
- ROS Detoxification: 2, 6
- Alternate Carbon: 2, 1
- Biomass and maintenance functions: 2, 2
- Butanoate metabolism: 1, 2
- Nucleotides and nucleic acids: 1, 1
- Other Amino Acid Metabolism: 1, 3
- Selenoamino acid metabolism: 1, 1
- Cofactor and Prosthetic Group Metabolism: 1, 7
- Iron uptake and metabolism: 1, 1
- Benzoate degradation: 1, 10
- Terpenoid backbone biosynthesis: 1, 1
- Sulfite metabolism: 1, 2
- Riboflavin metabolism: 1, 1
- Alternate Carbon and Nitrogen source, Amines and Polyamines Metabolism: 1, 1
- Glycine, serine and threonine metabolism: 1, 1
- Glutathione metabolism: 1, 1

Biomass reaction E. coli biomass objective function (iML1515) - core - with 75.37 GAM estimate: 0.000714625 10-Formyltetrahydrofolate [cytoplasm] + 0.000714625 Pyridoxal 5'-phosphate [cytoplasm] + 0.000492846 Two disacharide linked murein units, tripeptide crosslinked tetrapeptide (A2pm->D-ala) (middle of chain) [periplasm] + 0.192098 L-Threonine [cytoplasm] + 0.000714625 Reduced glutathione [cytoplasm] + 0.000714625 Thiamine diphosphate [cytoplasm] + 0.000255337 Nickel [cytoplasm] + 0.000546247 Manganese [cytoplasm] + 2.24322e-05 Molybdopterin guanine dinucleotide [cytoplasm] + 0.000714625 Siroheme [cytoplasm] + 0.279582 L-Serine [cytoplasm] + 0.176177 CTP [cytoplasm] + 0.000894083 Acetyl-CoA [cytoplasm] + 0.237993 L-Arginine [cytoplasm] + 0.315858 L-Aspartate [cytoplasm] + 0.00109567 Two linked disacharide tripeptide murein units (uncrosslinked, middle of chain) [periplasm] + 0.000714625 5-Methyltetrahydrofolate [cytoplasm] + 0.00586762 Nicotinamide adenine dinucleotide [cytoplasm] + 0.00685773 Magnesium [cytoplasm] + 0.438244 L-Methionine [cytoplasm] + 0.010287 Ammonium [cytoplasm] + 0.000714625 Chorismate [cytoplasm] + 0.000269566 Zinc [cytoplasm] + 0.000714625 Ubiquinol-8 [cytoplasm] + 0.550902 L-Tyrosine [cytoplasm] + 0.0116256 L-Cysteine [cytoplasm] + 0.000714625 S-Adenosyl-L-methionine [cytoplasm] + 0.280834 L-Tryptophan [cytoplasm] + 0.111063 L-Lysine [cytoplasm] + 75.4606 ATP [cytoplasm] + 0.000714625 5,6,7,8-Tetrahydrofolate [cytoplasm] + 0.0197853 DTTP [cytoplasm] + 0.126409 Phosphatidylethanolamine (dihexadecanoyl, n-C16:0) [periplasm] + 0.0303372 Phosphatidylglycerol (dihexadecanoyl, n-C16:0) [periplasm] + 0.302691 Glycogen [cytoplasm] + 0.0417704 DCTP [cytoplasm] + 0.00842653 Cardiolipin (tetrahexadecanoyl, n-C16:0) [periplasm] + 0.000282021 Cardiolipin (tetraoctadec-11-enoyl, n-C18:1) [periplasm] + 0.00423127 Phosphatidylethanolamine (dioctadec-11-enoyl, n-C18:1) [periplasm] + 1.97629e-05 Co2+ [cytoplasm] + 0.0834495 UTP [cytoplasm] + 0.154303 Potassium [cytoplasm] + 0.00530832 Fe2+ [cytoplasm] + 0.0197611 DATP [cytoplasm] + 0.00143246 Nicotinamide adenine dinucleotide phosphate [cytoplasm] + 0.169985 L-Glutamate [cytoplasm] + 0.385286 L-Isoleucine [cytoplasm] + 0.000714625 Heme O [cytoplasm] + 0.00438347 Two linked disacharide tetrapeptide murein units (uncrosslinked, middle of chain) [periplasm] + 0.0839953 L-Glutamine [cytoplasm] + 0.00101551 Phosphatidylglycerol (dioctadec-11-enoyl, n-C18:1) [periplasm] + 0.00617235 Iron (Fe3+) [cytoplasm] + 2.24322e-05 Molybdopterin cytosine dinucleotide [cytoplasm] + 0.166992 L-Alanine [cytoplasm] + 0.537977 L-Phenylalanine [cytoplasm] + 0.000714625 5,10-Methylenetetrahydrofolate [cytoplasm] + 0.000560476 Copper [cytoplasm] + 0.000176253 Undecaprenyl diphosphate [cytoplasm] + 0.0152015 KDO(2)-lipid IV(A) [extracellular] + 70.457 H2O [cytoplasm] + 0.00411464 Calcium [cytoplasm] + 0.0813022 Glycine [cytoplasm] + 9.93425e-05 Malonyl CoA [cytoplasm] + 0.00443805 Two disacharide linked murein units, tetrapeptide corsslinked tetrapeptide (A2pm->D-ala) (middle of chain) [periplasm] + 0.00411464 Chloride [cytoplasm] + 0.00802618 Phosphatidylethanolamine (dihexadec-9enoyl, n-C16:1) [periplasm] + 0.00822014 L-Histidine [cytoplasm] + 2.05534e-05 [2Fe-2S] iron-sulfur cluster [cytoplasm] + 0.000714625 Riboflavin [cytoplasm] + 0.00192628 Phosphatidylglycerol (dihexadec-9-enoyl, n-C16:1) [periplasm] + 0.00342926 Sulfate [cytoplasm] + 0.106617 Putrescine [cytoplasm] + 0.17603 GTP [cytoplasm] + 6.4092e-06 Biotin [cytoplasm] + 0.000714625 Protoheme [cytoplasm] + 0.00107354 Nicotinamide adenine dinucleotide phosphate - reduced [cytoplasm] + 0.241178 L-Valine [cytoplasm] + 0.319096 L-Proline [cytoplasm] + 5.53361e-06 Molybdate [cytoplasm] + 0.000205534 [4Fe-4S] iron-sulfur cluster [cytoplasm] + 0.000144207 Nicotinamide adenine dinucleotide - reduced [cytoplasm] + 0.00184585 Coenzyme A [cytoplasm] + 0.192098 L-Asparagine [cytoplasm] + 0.315858 L-Leucine [cytoplasm] + 0.00054824 Three disacharide linked murein units (tetrapeptide crosslinked tetrapeptide (A2pm->D-ala) & tetrapeptide corsslinked tetrapeptide (A2pm->D-ala)) (middle of chain) [periplasm] + 0.0417354 DGTP [cytoplasm] + 0.000714625 Flavin adenine dinucleotide oxidized [cytoplasm] + 0.000314051 Succinyl-CoA [cytoplasm] + 0.000535079 Cardiolipin (tetrahexadec-9-enoyl, n-C16:1) [periplasm] => 75.3772 H+ [cytoplasm] + 75.3772 ADP [cytoplasm] + 75.3741 Phosphate [cytoplasm] + 0.642056 Diphosphate [cytoplasm]

Biomass reaction E. coli biomass objective function (iML1515) - WT - with 75.37 GAM estimate: 0.000223 10-Formyltetrahydrofolate [cytoplasm] + 0.000223 Pyridoxal 5'-phosphate [cytoplasm] + 0.000605 Two disacharide linked murein units, tripeptide crosslinked tetrapeptide (A2pm->D-ala) (middle of chain) [periplasm] + 0.246506 L-Threonine [cytoplasm] + 0.000223 Adenosylcobalamin [cytoplasm] + 0.000223 Reduced glutathione [cytoplasm] + 0.000223 Thiamine diphosphate [cytoplasm] + 0.000307 Nickel [cytoplasm] + 0.000658 Manganese [cytoplasm] + 7e-06 Molybdopterin guanine dinucleotide [cytoplasm] + 0.000223 Siroheme [cytoplasm] + 0.209684 L-Serine [cytoplasm] + 0.129799 CTP [cytoplasm] + 0.000279 Acetyl-CoA [cytoplasm] + 0.28742 L-Arginine [cytoplasm] + 0.234232 L-Aspartate [cytoplasm] + 0.001345 Two linked disacharide tripeptide murein units (uncrosslinked, middle of chain) [periplasm] + 0.000223 5-Methyltetrahydrofolate [cytoplasm] + 0.001787 Nicotinamide adenine dinucleotide [cytoplasm] + 0.008253 Magnesium [cytoplasm] + 0.149336 L-Methionine [cytoplasm] + 0.012379 Ammonium [cytoplasm] + 0.000223 Chorismate [cytoplasm] + 0.000324 Zinc [cytoplasm] + 0.000223 Ubiquinol-8 [cytoplasm] + 0.133993 L-Tyrosine [cytoplasm] + 0.088988 L-Cysteine [cytoplasm] + 0.000223 S-Adenosyl-L-methionine [cytoplasm] + 0.055234 L-Tryptophan [cytoplasm] + 0.333448 L-Lysine [cytoplasm] + 75.5522 ATP [cytoplasm] + 0.000223 5,6,7,8-Tetrahydrofolate [cytoplasm] + 0.024805 DTTP [cytoplasm] + 0.044164 Phosphatidylethanolamine (dihexadecanoyl, n-C16:0) [periplasm] + 0.010599 Phosphatidylglycerol (dihexadecanoyl, n-C16:0) [periplasm] + 0.154187 Glycogen [cytoplasm] + 0.025612 DCTP [cytoplasm] + 0.002944 Cardiolipin (tetrahexadecanoyl, n-C16:0) [periplasm] + 0.00118 Cardiolipin (tetraoctadec-11-enoyl, n-C18:1) [periplasm] + 0.008151 Core oligosaccharide lipid A [extracellular] + 0.017704 Phosphatidylethanolamine (dioctadec-11-enoyl, n-C18:1) [periplasm] + 2.4e-05 Co2+ [cytoplasm] + 0.140101 UTP [cytoplasm] + 0.18569 Potassium [cytoplasm] + 0.006388 Fe2+ [cytoplasm] + 0.024805 DATP [cytoplasm] + 0.000112 Nicotinamide adenine dinucleotide phosphate [cytoplasm] + 0.255712 L-Glutamate [cytoplasm] + 0.006744 Spermidine [cytoplasm] + 0.282306 L-Isoleucine [cytoplasm] + 0.000223 Heme O [cytoplasm] + 0.005381 Two linked disacharide tetrapeptide murein units (uncrosslinked, middle of chain) [periplasm] + 0.255712 L-Glutamine [cytoplasm] + 0.004249 Phosphatidylglycerol (dioctadec-11-enoyl, n-C18:1) [periplasm] + 0.007428 Iron (Fe3+) [cytoplasm] + 7e-06 Molybdopterin cytosine dinucleotide [cytoplasm] + 0.499149 L-Alanine [cytoplasm] + 0.180021 L-Phenylalanine [cytoplasm] + 0.000223 5,10-Methylenetetrahydrofolate [cytoplasm] + 0.000223 2-Demethylmenaquinol 8 [cytoplasm] + 0.000674 Copper [cytoplasm] + 3e-06 Lipoate (protein bound) [cytoplasm] + 5.5e-05 Undecaprenyl diphosphate [cytoplasm] + 70.0288 H2O [cytoplasm] + 0.004952 Calcium [cytoplasm] + 0.595297 Glycine [cytoplasm] + 3.1e-05 Malonyl CoA [cytoplasm] + 0.005448 Two disacharide linked murein units, tetrapeptide corsslinked tetrapeptide (A2pm->D-ala) (middle of chain) [periplasm] + 0.000223 Menaquinol 8 [cytoplasm] + 0.004952 Chloride [cytoplasm] + 0.03435 Phosphatidylethanolamine (dihexadec-9enoyl, n-C16:1) [periplasm] + 0.092056 L-Histidine [cytoplasm] + 2.5e-05 [2Fe-2S] iron-sulfur cluster [cytoplasm] + 0.000223 Riboflavin [cytoplasm] + 0.008244 Phosphatidylglycerol (dihexadec-9-enoyl, n-C16:1) [periplasm] + 0.004126 Sulfate [cytoplasm] + 0.03327 Putrescine [cytoplasm] + 0.209121 GTP [cytoplasm] + 2e-06 Biotin [cytoplasm] + 0.000223 Protoheme [cytoplasm] + 0.000335 Nicotinamide adenine dinucleotide phosphate - reduced [cytoplasm] + 0.411184 L-Valine [cytoplasm] + 0.214798 L-Proline [cytoplasm] + 7e-06 Molybdate [cytoplasm] + 0.000248 [4Fe-4S] iron-sulfur cluster [cytoplasm] + 4.5e-05 Nicotinamide adenine dinucleotide - reduced [cytoplasm] + 0.000168 Coenzyme A [cytoplasm] + 0.234232 L-Asparagine [cytoplasm] + 0.437778 L-Leucine [cytoplasm] + 0.000223 Enterochelin [cytoplasm] + 0.000673 Three disacharide linked murein units (tetrapeptide crosslinked tetrapeptide (A2pm->D-ala) & tetrapeptide corsslinked tetrapeptide (A2pm->D-ala)) (middle of chain) [periplasm] + 0.025612 DGTP [cytoplasm] + 0.000223 Flavin adenine dinucleotide oxidized [cytoplasm] + 9.8e-05 Succinyl-CoA [cytoplasm] + 0.00229 Cardiolipin (tetrahexadec-9-enoyl, n-C16:1) [periplasm] => 75.3772 H+ [cytoplasm] + 75.3772 ADP [cytoplasm] + 75.3732 Phosphate [cytoplasm] + 0.749831 Diphosphate [cytoplasm]